De Novo Triacylglycerol Biosynthesis TG(14:0/20:3(8Z,11Z,14Z)/22:5(4Z,7Z,10Z,13Z,16Z)) (SMP0073004, PW074020)

Organism: Bos taurus
Category: Metabolic

Description:
A triglyceride (TG, triacylglycerol, TAG, or triacylglyceride) is an ester derived from glycerol and three fatty acids. Triglycerides are the main constituents of body fat in humans and other animals, as well as vegetable fat. They are also present in the blood to enable the bidirectional transference of adipose fat and blood glucose from the liver, and are a major component of human skin oils (Wikipedia). De novo biosynthesis of triglycerides is also known as the phosphatidic acid pathway, and it is mainly associated with the liver and adipose tissue. All membrane-localized enzymes are coloured dark green in the image. First, dihydroxyacetone phosphate (or glycerone phosphate) from glycolysis is used by the cytosolic enzyme glycerol-3-phosphate dehydrogenase [NAD(+)] to synthesize sn-glycerol 3-phosphate. Second, the mitochondrial outer membrane enzyme glycerol-3-phosphate acyltransferase esterifies an acyl-group to the sn-1 position of sn-glycerol 3-phosphate to form 1-acyl-sn-glycerol 3-phosphate (lysophosphatidic acid or LPA). The next three steps are localized to the endoplasmic reticulum membrane. The enzyme 1-acyl-sn-glycerol-3-phosphate acyltransferase converts LPA into phosphatidic acid (1,2-diacyl-sn-glycerol 3-phosphate) by esterifying an acyl-group to the sn-2 position of the glycerol backbone. Next, magnesium-dependent phosphatidate phosphatase catalyzes the conversion of phosphatidic acid into diacylglycerol. Last, the enzyme diacylglycerol O-acyltransferase synthesizes triacylglycerol from diacylglycerol and a fatty acyl-CoA.

Steps:
1. NADH + Dihydroxyacetone phosphate + Hydrogen Ion => NAD + Glycerol 3-phosphate; enzyme: Glycerol-3-phosphate dehydrogenase [NAD(+)], cytoplasmic (GPD1)
2. Tetradecanoyl-CoA + Glycerol 3-phosphate => Coenzyme A + LPA(14:0/0:0); enzyme: Dihydroxyacetone phosphate acyltransferase (GNPAT)
3. Transport: LPA(14:0/0:0) [Mitochondrial Outer Membrane] => LPA(14:0/0:0) [Endoplasmic Reticulum Membrane]
4. Dihomo-gamma-Linolenoyl-CoA + LPA(14:0/0:0) => Coenzyme A + PA(14:0/20:3(8Z,11Z,14Z)); enzyme: 1-acyl-sn-glycerol-3-phosphate acyltransferase alpha (AGPAT1)
5. Water + PA(14:0/20:3(8Z,11Z,14Z)) => DG(14:0/20:3(8Z,11Z,14Z)/0:0) + Phosphate; enzyme: Lipin 1 (LPIN1)
6. Osbondoyl-CoA + DG(14:0/20:3(8Z,11Z,14Z)/0:0) => Coenzyme A + TG(14:0/20:3(8Z,11Z,14Z)/22:5(4Z,7Z,10Z,13Z,16Z)); enzyme: Diacylglycerol O-acyltransferase 1 (DGAT1)

Linked pathways:
Glycolysis via Dihydroxyacetone phosphate

Proteins:
Glycerol-3-phosphate dehydrogenase [NAD(+)], cytoplasmic (GPD1, Q5EA88); Dihydroxyacetone phosphate acyltransferase (GNPAT, A4IF87); Lipin 1 (LPIN1, E1BPE8); Diacylglycerol O-acyltransferase 1 (DGAT1, Q8MK44); 1-acyl-sn-glycerol-3-phosphate acyltransferase alpha (AGPAT1, Q95JH2)

Metabolites:
Coenzyme A; DG(14:0/20:3(8Z,11Z,14Z)/0:0); Dihomo-gamma-Linolenoyl-CoA; Dihydroxyacetone phosphate; Glycerol 3-phosphate; Hydrogen Ion; LPA(14:0/0:0); NAD; NADH; Osbondoyl-CoA; PA(14:0/20:3(8Z,11Z,14Z)); Phosphate; TG(14:0/20:3(8Z,11Z,14Z)/22:5(4Z,7Z,10Z,13Z,16Z)); Tetradecanoyl-CoA; Water